A KEGG organism pathway
Organism: Arthrobacter sp. TES (Prokaryotes > Bacteria > Actinomycetota > Arthrobacter)
Derived from the reference map by orthology, which does not show that the pathway is active here.
Only part of this genome's gene assignments is listed here.

Reaction sequence 1 (genes listed for only part of it):
(1) D-Glucose 1-phosphate => dTDP-glucose. dTTP + D-Glucose 1-phosphate <=> Diphosphate + dTDP-glucose (R02328, EC 2.7.7.24). Catalysed by glucose-1-phosphate thymidylyltransferase: rfbA (IG195_17335).
(2) dTDP-glucose => dTDP-4-oxo-6-deoxy-D-glucose. dTDP-glucose <=> dTDP-4-oxo-6-deoxy-D-glucose + H2O (R06513, EC 4.2.1.46). Catalysed by dTDP-glucose 4,6-dehydratase: rfbB (IG195_17340).
(3) dTDP-4-oxo-6-deoxy-D-glucose => dTDP-4-dehydro-beta-L-rhamnose. Reaction R06514.
(4) dTDP-4-dehydro-beta-L-rhamnose => dTDP-L-rhamnose. Reaction R02777.

Reaction sequence 2 (genes listed for only part of it):
(1) Sedoheptulose 7-phosphate <=> D-glycero-beta-D-manno-Heptose 7-phosphate (R05645, EC 5.3.1.28). Catalysed by D-sedoheptulose 7-phosphate isomerase: IG195_07340.
(2) D-glycero-beta-D-manno-Heptose 7-phosphate => D-glycero-beta-D-manno-Heptose 1,7-bisphosphate. ATP + D-glycero-beta-D-manno-Heptose 7-phosphate <=> ADP + D-glycero-beta-D-manno-Heptose 1,7-bisphosphate (R05646, EC 2.7.1.167). Catalysed by D-beta-D-heptose 7-phosphate kinase / D-beta-D-heptose 1-phosphate adenosyltransferase: rfaE2 (IG195_07320), rfaE2 (IG195_07335).
(3) D-glycero-beta-D-manno-Heptose 1,7-bisphosphate => D-glycero-beta-D-manno-Heptose 1-phosphate. D-glycero-beta-D-manno-Heptose 1,7-bisphosphate + H2O <=> D-glycero-beta-D-manno-Heptose 1-phosphate + Orthophosphate (R05647, EC 3.1.3.82). Catalysed by D-glycero-D-manno-heptose 1,7-bisphosphate phosphatase: IG195_07360.
(4) D-glycero-beta-D-manno-Heptose 1-phosphate => ADP-D-glycero-beta-D-manno-heptose. ATP + D-glycero-beta-D-manno-Heptose 1-phosphate <=> Diphosphate + ADP-D-glycero-beta-D-manno-heptose (R05644, EC 2.7.7.70). Catalysed by D-beta-D-heptose 7-phosphate kinase / D-beta-D-heptose 1-phosphate adenosyltransferase: rfaE2.
(5) ADP-D-glycero-beta-D-manno-heptose => ADP-L-glycero-beta-D-manno-heptose. Reaction R05176.

Reaction sequence 3 (genes listed for only part of it):
(1) Sedoheptulose 7-phosphate <=> D-glycero-alpha-D-manno-Heptose 7-phosphate (R09769, EC 5.3.1.28). Catalysed by D-sedoheptulose 7-phosphate isomerase: IG195_07340.
(2) D-glycero-alpha-D-manno-Heptose 7-phosphate => D-glycero-alpha-D-manno-Heptose 1,7-bisphosphate. Reaction R09770.
(3) D-glycero-alpha-D-manno-Heptose 1,7-bisphosphate => D-glycero-alpha-D-manno-Heptose 1-phosphate. D-glycero-alpha-D-manno-Heptose 1,7-bisphosphate + H2O <=> D-glycero-alpha-D-manno-Heptose 1-phosphate + Orthophosphate (R09771, EC 3.1.3.83). Catalysed by D-glycero-D-manno-heptose 1,7-bisphosphate phosphatase: IG195_07360.
(4) D-glycero-alpha-D-manno-Heptose 1-phosphate => GDP-D-glycero-alpha-D-manno-heptose. Reaction R09772.

Further reactions:
* UDP-N-acetyl-alpha-D-glucosamine <=> UDP-N-acetyl-D-mannosamine (R00420, EC 5.1.3.14). Catalysed by UDP-N-acetylglucosamine 2-epimerase (non-hydrolysing): wecB (IG195_12455).
* D-Glucose 1-phosphate <=> UDP-glucose. UTP + D-Glucose 1-phosphate <=> Diphosphate + UDP-glucose (R00289, EC 2.7.7.9). Catalysed by UTP--glucose-1-phosphate uridylyltransferase: galU (IG195_13780).
* N-Acetyl-alpha-D-glucosamine 1-phosphate => UDP-N-acetyl-alpha-D-glucosamine. UTP + N-Acetyl-alpha-D-glucosamine 1-phosphate <=> Diphosphate + UDP-N-acetyl-alpha-D-glucosamine (R00416, EC 2.7.7.23). Catalysed by bifunctional UDP-N-acetylglucosamine pyrophosphorylase / glucosamine-1-phosphate N-acetyltransferase: glmU (IG195_02000).

The pathway described above: O-Antigen nucleotide sugar biosynthesis - Arthrobacter sp. TES
KEGG pathway artt00541
Class: Metabolism > Glycan biosynthesis and metabolism

Modules complete in this genome:
* dTDP-L-Rha biosynthesis, Glc-1P => dTDP-L-Rha (M00793)
* UDP-ManNAcA biosynthesis, UDP-GlcNAc => UDP-ManNAcA (M01014)
